One subsystem of FSW8-bin-1_model_KBase_model (celawson87/reverseEcology), a genome-scale metabolic model of an organism or community that the file does not name: 14 reactions and 18 genes.
The model file names no subsystems; reactions are grouped by the subsystem or pathway that their identifiers have in BiGG, VMH, KEGG or MetaCyc, so a group may be only a fragment of its pathway.

1. (2S,3S)-3-hydroxy-2-methylbutanoyl-CoA:NAD+ oxidoreductase, EC 1.1.1.178, 1.1.1.35
   NAD + 2-methyl-3-hydroxy-butyryl-CoA <=> NADH + H+ + 2-Methylacetoacetyl-CoA  (cytosol_0)
   Genes: ((FSW8-bin-1.genome.CDS.2467 or FSW8-bin-1.genome.CDS.2325)) or ((FSW8-bin-1.genome.CDS.2325 or FSW8-bin-1.genome.CDS.2467))

2. acetyl CoA propanoyl CoA 2 C acetyltransferase, EC 2.3.1.16, 2.3.1.9
   Acetyl-CoA + Propionyl-CoA <=> CoA + 2-Methylacetoacetyl-CoA  (cytosol_0)
   Genes: FSW8-bin-1.genome.CDS.2262 or FSW8-bin-1.genome.CDS.1854 or FSW8-bin-1.genome.CDS.2318 or FSW8-bin-1.genome.CDS.2931

3. 2 methylpropanoyl CoA enzyme N6 dihydrolipoyllysine S 2 methylpropanoyltransferase, EC 2.3.1.168
   Dihydrolipoamide + Isobutyryl-CoA <=> CoA + S-(2-Methylpropionyl)-dihydrolipoamide  (cytosol_0)
   Genes: FSW8-bin-1.genome.CDS.2659

4. L-Isoleucine:2-oxoglutarate aminotransferase, EC 2.6.1.42
   2-Oxoglutarate + L-Isoleucine <=> L-Glutamate + 3MOP  (cytosol_0)
   Genes: FSW8-bin-1.genome.CDS.2624

5. L-Valine:2-oxoglutarate aminotransferase, EC 2.6.1.42, 2.6.1.6
   2-Oxoglutarate + L-Valine <=> L-Glutamate + 3-Methyl-2-oxobutanoate  (cytosol_0)
   Genes: FSW8-bin-1.genome.CDS.2624

6. L-Leucine:2-oxoglutarate aminotransferase, EC 2.6.1.42, 2.6.1.6, 2.6.1.67
   2-Oxoglutarate + L-Leucine <=> L-Glutamate + 4MOP  (cytosol_0)
   Genes: FSW8-bin-1.genome.CDS.2624

7. (S)-3-Hydroxyisobutyryl-CoA hydro-lyase, EC 4.2.1.17
   H2O + Methacrylyl-CoA <=> (S)-3-Hydroxyisobutyryl-CoA  (cytosol_0)
   Genes: FSW8-bin-1.genome.CDS.1970 or FSW8-bin-1.genome.CDS.2072 or FSW8-bin-1.genome.CDS.2180 or FSW8-bin-1.genome.CDS.2443 or FSW8-bin-1.genome.CDS.2644

8. (2S,3S)-3-Hydroxy-2-methylbutanoyl-CoA hydro-liase, EC 4.2.1.17
   2-methyl-3-hydroxy-butyryl-CoA <=> H2O + Tiglyl-CoA  (cytosol_0)
   Genes: FSW8-bin-1.genome.CDS.2644 or FSW8-bin-1.genome.CDS.1970 or FSW8-bin-1.genome.CDS.2180 or FSW8-bin-1.genome.CDS.2072 or FSW8-bin-1.genome.CDS.2443

9. Methylmalonyl CoA epimerase, EC 5.1.99.1
   L-methylmalonyl-CoA <=> D-methylmalonyl-CoA  (cytosol_0)
   Genes: FSW8-bin-1.genome.CDS.2321

10. L-Alanine:3-oxopropanoate aminotransferase, EC 2.6.1.18
   L-Alanine + 3-Oxo-2-methylpropanoate <=> Pyruvate + L-3-Amino-isobutyrate  (cytosol_0)
   Genes: FSW8-bin-1.genome.CDS.1081

11. 3 methylbutanoyl CoA enzyme N6 dihydrolipoyllysine S 3 methylbutanoyltransferase, EC 2.3.1.168
   Dihydrolipoamide + Isovaleryl-CoA <=> CoA + S-(3-Methylbutanoyl)-dihydrolipoamide-E  (cytosol_0)
   Genes: FSW8-bin-1.genome.CDS.2659

12. Methylmalonyl CoA CoA carbonylmutase, EC 5.4.99.2
   L-methylmalonyl-CoA <=> Succinyl-CoA  (cytosol_0)
   Genes: FSW8-bin-1.genome.CDS.2670 or FSW8-bin-1.genome.CDS.2904

13. (2S)-alpha-Leucine 2,3-aminomutase, EC 5.4.3.7
   L-Leucine <=> L-beta-Leucine  (cytosol_0)
   Genes: FSW8-bin-1.genome.CDS.1602

14. S 2 methylbutanoyl CoA enzyme N6 dihydrolipoyllysine S 2 methylbutanoyltransferase, EC 2.3.1.168
   Dihydrolipoamide + 2-Methylbutyryl-CoA <=> CoA + S-(2-Methylbutanoyl)-dihydrolipoamide-E  (cytosol_0)
   Genes: FSW8-bin-1.genome.CDS.2659

Genes: FSW8-bin-1.genome.CDS.2467, FSW8-bin-1.genome.CDS.2325, FSW8-bin-1.genome.CDS.2659, FSW8-bin-1.genome.CDS.2624, FSW8-bin-1.genome.CDS.1970, FSW8-bin-1.genome.CDS.2072, FSW8-bin-1.genome.CDS.2180, FSW8-bin-1.genome.CDS.2443, FSW8-bin-1.genome.CDS.2644, FSW8-bin-1.genome.CDS.2321, FSW8-bin-1.genome.CDS.1081, FSW8-bin-1.genome.CDS.2670, FSW8-bin-1.genome.CDS.2904, FSW8-bin-1.genome.CDS.1602, FSW8-bin-1.genome.CDS.2262, FSW8-bin-1.genome.CDS.1854, FSW8-bin-1.genome.CDS.2318, FSW8-bin-1.genome.CDS.2931

Subsystem: Valine, leucine and isoleucine degradation